glycolysis III (from glucose) in Betaproteobacteria bacterium
Subsystem of Betaproteobacteria_bacterium (AuReMe/HoloInteract), a genome-scale metabolic model of Betaproteobacteria bacterium. It holds 8 reactions and 12 genes.

1. phosphopyruvate hydratase
   2-phospho-D-glycerate <-> phosphoenolpyruvate + H2O  (cytosol)
   Genes: (IPN24_10530) or (IPN24_14175)

2. pyruvate kinase
   H+ + phosphoenolpyruvate + ADP -> pyruvate + ATP  (cytosol)
   Genes: (IPN24_08910) or (IPN24_17190)

3. 2,3-bisphosphoglycerate-independent phosphoglycerate mutase
   2-phospho-D-glycerate <-> 3-phospho-D-glycerate  (cytosol)
   Genes: IPN24_16600

4. glucose-6-phosphate isomerase
   α-D-glucose 6-phosphate <-> β-D-fructofuranose 6-phosphate  (cytosol)
   Genes: IPN24_09600

5. 6-phosphofructokinase
   ATP + β-D-fructofuranose 6-phosphate -> H+ + ADP + β-D-fructofuranose 1,6-bisphosphate  (cytosol)
   Genes: IPN24_05680

6. class I fructose-bisphosphate aldolase
   β-D-fructofuranose 1,6-bisphosphate <-> D-glyceraldehyde 3-phosphate + glycerone phosphate  (cytosol)
   Genes: (IPN24_10670) or (IPN24_08870)

7. triose-phosphate isomerase
   D-glyceraldehyde 3-phosphate <-> glycerone phosphate  (cytosol)
   Genes: (IPN24_00930) or (IPN24_01725)

8. type I glyceraldehyde-3-phosphate dehydrogenase
   D-glyceraldehyde 3-phosphate + phosphate + NAD+ <-> H+ + 3-phospho-D-glyceroyl phosphate + NADH  (cytosol)
   Genes: IPN24_08915

Genes: IPN24_10530, IPN24_14175, IPN24_16600, IPN24_05680, IPN24_10670, IPN24_08870, IPN24_08915, IPN24_08910, IPN24_17190, IPN24_09600, IPN24_00930, IPN24_01725